One subsystem of Pseudomonas_E_iridis_S35_bc30_testmultiplegenomes (TheMEMOLab/SalmonMicrobialGenomeAtlas_SMGA), a genome-scale metabolic model of an organism or community that the file does not name: 3 reactions and 3 genes.
The model file names no subsystems; reactions are grouped by the subsystem or pathway that their identifiers have in BiGG, VMH, KEGG or MetaCyc, so a group may be only a fragment of its pathway.

- L-Glutamate <=> D-Glutamate in the cytosol. glutamate racemase (EC 5.1.1.3), encoded by Pseudomonas_E_iridis_S35_bc30__testmultiplegenomes.RAST.CDS.739.
- ATP + D-Glutamate + UDP-N-acetylmuramoyl-L-alanine => H+ + ADP + Phosphate + UDP-N-acetylmuramoyl-L-alanyl-D-glutamate in the cytosol. UDP N acetylmuramoyl L alanine D glutamate ligaseADP forming (EC 6.3.2.9), encoded by Pseudomonas_E_iridis_S35_bc30__testmultiplegenomes.RAST.CDS.813.
- ATP + L-Alanine + UDP-N-acetylmuramate => H+ + ADP + Phosphate + UDP-N-acetylmuramoyl-L-alanine in the cytosol. UDP N acetylmuramate L alanine ligase ADP forming (EC 6.3.2.8), encoded by Pseudomonas_E_iridis_S35_bc30__testmultiplegenomes.RAST.CDS.816.

Genes: Pseudomonas_E_iridis_S35_bc30__testmultiplegenomes.RAST.CDS.739, Pseudomonas_E_iridis_S35_bc30__testmultiplegenomes.RAST.CDS.813, Pseudomonas_E_iridis_S35_bc30__testmultiplegenomes.RAST.CDS.816

Subsystem: D-Glutamine and D-glutamate metabolism